C_difficile_630 (cumbof/muODE): benzimidazolyl adenosylcobamide biosynthesis from adenosylcobinamide-GDP
Organism: an organism or community that the file does not name
6 reactions and 2 genes.

1. Nicotinate-nucleotide:dimethylbenzimidazole phospho-D-ribosyltransferase (rxn02897_c0), EC 2.4.2.21
   Nicotinate ribonucleotide + Dimethylbenzimidazole <=> H+ + Niacin + alpha-Ribazole 5'-phosphate  (cytosol)
   Genes: NC_009089_1_3565
   KEGG R04148; MetaNetX MNXR101979

2. alpha-ribazole 5-phosphate phosphatase (rxn03150_c0), EC 3.1.3.73
   H2O + alpha-Ribazole 5'-phosphate => Phosphate + alpha-Ribazole  (cytosol)
   KEGG R04594; MetaNetX MNXR104116

3. Adenosylcobalamin 5'-phosphate synthase (rxn03538_c0), EC 2.7.8.26
   alpha-Ribazole + Adenosylcobinamide-GDP <=> H+ + GMP + Calomide  (cytosol)
   Genes: NC_009089_1_3563
   KEGG R05223; MetaNetX MNXR95469

4. Nicotinate-nucleotide 5-hydroxybenzimidazole phosphoribosyltransferase (rxn10582_c0), EC 2.4.2.21
   Nicotinate ribonucleotide + 5-hydroxybenzimidazole => H+ + Niacin + N1-(5-Phospho-alpha-D-ribosyl)-5-hydroxybenzimidazole  (cytosol)
   Genes: NC_009089_1_3565

5. adenosylcobinamide-GDP ribazoletransferase (rxn46006_c0), EC 2.7.8.26
   Adenosylcobinamide-GDP + N1-(5-Phospho-alpha-D-ribosyl)-5-hydroxybenzimidazole => H+ + GMP + Coalpha-[alpha-(5-hydroxybenzimidazolyl)]-Cobeta-adenosylcobamide 5'-phosphate  (cytosol)
   Genes: NC_009089_1_3563

6. adenosylcobalamin/?-ribazole phosphatase (rxn48494_c0), EC 3.1.3.73
   H2O + Coalpha-[alpha-(5-hydroxybenzimidazolyl)]-Cobeta-adenosylcobamide 5'-phosphate => Phosphate + Coalpha-[alpha-(5-hydroxybenzimidazolyl)]-Cobeta-adenosylcobamide  (cytosol)